A KEGG organism pathway
Organism: Streptococcus pneumoniae D39 (virulent serotype 2) (Prokaryotes > Bacteria > Bacilli > Streptococcus)
The steps and any description are KEGG's general ones. This genome's genes are matched to them by orthology.

Reaction sequence 1:
1) alpha-D-Glucose => alpha-D-Glucose 6-phosphate. ATP + alpha-D-Glucose <=> ADP + alpha-D-Glucose 6-phosphate (R01786, EC 2.7.1.2). Catalysed by glucokinase: gki (SPD_0580).
2) alpha-D-Glucose 6-phosphate <=> D-Fructose 6-phosphate (R13199, EC 5.3.1.9). Catalysed by glucose-6-phosphate isomerase: pgi (SPD_1897).
3) D-Fructose 6-phosphate => D-Fructose 1,6-bisphosphate. ATP + D-Fructose 6-phosphate <=> ADP + D-Fructose 1,6-bisphosphate (R00756, EC 2.7.1.11). Catalysed by 6-phosphofructokinase 1: pfkA (SPD_0789).
4) D-Fructose 1,6-bisphosphate <=> Glycerone phosphate + D-Glyceraldehyde 3-phosphate (R01068, EC 4.1.2.13). Catalysed by fructose-bisphosphate aldolase, class II: fba (SPD_0526).
5) Glycerone phosphate <=> D-Glyceraldehyde 3-phosphate. D-Glyceraldehyde 3-phosphate <=> Glycerone phosphate (R01015, EC 5.3.1.1). Catalysed by triosephosphate isomerase (TIM): tpiA (SPD_1404).
6) D-Glyceraldehyde 3-phosphate <=> 3-Phospho-D-glyceroyl phosphate. D-Glyceraldehyde 3-phosphate + Orthophosphate + NAD+ <=> 3-Phospho-D-glyceroyl phosphate + NADH + H+ (R01061, EC 1.2.1.12). Catalysed by glyceraldehyde 3-phosphate dehydrogenase (phosphorylating): gap (SPD_1823).
7) 3-Phospho-D-glyceroyl phosphate <=> 3-Phospho-D-glycerate. ATP + 3-Phospho-D-glycerate <=> ADP + 3-Phospho-D-glyceroyl phosphate (R01512, EC 2.7.2.3). Catalysed by phosphoglycerate kinase: pgk (SPD_0445).
8) 3-Phospho-D-glycerate <=> 2-Phospho-D-glycerate. 2-Phospho-D-glycerate <=> 3-Phospho-D-glycerate (R01518, EC 5.4.2.11). Catalysed by 2,3-bisphosphoglycerate-dependent phosphoglycerate mutase: SPD_1468.
9) 2-Phospho-D-glycerate <=> Phosphoenolpyruvate. 2-Phospho-D-glycerate <=> Phosphoenolpyruvate + H2O (R00658, EC 4.2.1.11). Catalysed by enolase 1/2/3: eno (SPD_1012).
10) Phosphoenolpyruvate => Pyruvate. ATP + Pyruvate <=> ADP + Phosphoenolpyruvate (R00200, EC 2.7.1.40). Catalysed by pyruvate kinase: pyk (SPD_0790).

Reaction sequence 2:
1) Pyruvate + Thiamin diphosphate => 2-(alpha-Hydroxyethyl)thiamine diphosphate. Pyruvate + Thiamin diphosphate <=> 2-(alpha-Hydroxyethyl)thiamine diphosphate + CO2 (R00014, EC 1.2.4.1). Catalysed by pyruvate dehydrogenase E1 component subunit alpha: acoA (SPD_1028); pyruvate dehydrogenase E1 component subunit beta: SPD_1027.
2) 2-(alpha-Hydroxyethyl)thiamine diphosphate + Enzyme N6-(lipoyl)lysine <=> [Dihydrolipoyllysine-residue acetyltransferase] S-acetyldihydrolipoyllysine + Thiamin diphosphate (R03270, EC 1.2.4.1). Catalysed by pyruvate dehydrogenase E1 component subunit alpha: acoA; pyruvate dehydrogenase E1 component subunit beta: SPD_1027.
3) [Dihydrolipoyllysine-residue acetyltransferase] S-acetyldihydrolipoyllysine <=> Acetyl-CoA + Enzyme N6-(dihydrolipoyl)lysine. Acetyl-CoA + Enzyme N6-(dihydrolipoyl)lysine <=> CoA + [Dihydrolipoyllysine-residue acetyltransferase] S-acetyldihydrolipoyllysine (R02569, EC 2.3.1.12). Catalysed by pyruvate dehydrogenase E2 component (dihydrolipoyllysine-residue acetyltransferase): SPD_1026.
Alternative to steps 1-3: Pyruvate => Acetyl-CoA. Pyruvate + CoA + NAD+ <=> Acetyl-CoA + CO2 + NADH + H+ (R00209, EC 1.2.1.104). Catalysed by pyruvate dehydrogenase E1 component subunit alpha: acoA; pyruvate dehydrogenase E1 component subunit beta: SPD_1027; dihydrolipoyl dehydrogenase: lpdA (SPD_1025); pyruvate dehydrogenase E2 component (dihydrolipoyllysine-residue acetyltransferase): SPD_1026.
4) Enzyme N6-(dihydrolipoyl)lysine <=> Enzyme N6-(lipoyl)lysine. Enzyme N6-(dihydrolipoyl)lysine + NAD+ <=> Enzyme N6-(lipoyl)lysine + NADH + H+ (R07618, EC 1.8.1.4). Catalysed by dihydrolipoyl dehydrogenase: lpdA.

Further reactions:
alpha-D-Glucose <=> beta-D-Glucose (R01602, EC 5.1.3.3). Catalysed by aldose 1-epimerase: galM (SPD_0071).
beta-D-Glucose => beta-D-Glucose 6-phosphate. ATP + beta-D-Glucose <=> ADP + beta-D-Glucose 6-phosphate (R01600, EC 2.7.1.2). Catalysed by glucokinase: gki.
alpha-D-Glucose 6-phosphate <=> beta-D-Glucose 6-phosphate (R02739, EC 5.3.1.9). Catalysed by glucose-6-phosphate isomerase: pgi.
alpha-D-Glucose 6-phosphate <=> beta-D-Fructose 6-phosphate (R02740, EC 5.3.1.9). Catalysed by glucose-6-phosphate isomerase: pgi.
D-Glyceraldehyde 3-phosphate => 3-Phospho-D-glycerate. D-Glyceraldehyde 3-phosphate + NADP+ + H2O <=> 3-Phospho-D-glycerate + NADPH + H+ (R01058, EC 1.2.1.9). Catalysed by glyceraldehyde-3-phosphate dehydrogenase (NADP+): gapN (SPD_1004).
(S)-Lactate <=> Pyruvate. (S)-Lactate + NAD+ <=> Pyruvate + NADH + H+ (R00703, EC 1.1.1.27). Catalysed by L-lactate dehydrogenase: ldh (SPD_1078).
Ethanol <=> Acetaldehyde. Ethanol + NAD+ <=> Acetaldehyde + NADH + H+ (R00754, EC 1.1.1.1). Catalysed by acetaldehyde dehydrogenase / alcohol dehydrogenase: SPD_1834; alcohol dehydrogenase, propanol-preferring: SPD_0265.
D-Glucose 1-phosphate <=> alpha-D-Glucose 6-phosphate (R00959, EC 5.4.2.2). Catalysed by phosphoglucomutase: pgm (SPD_1326).
D-Glucose => alpha-D-Glucose 6-phosphate. Protein N(pi)-phospho-L-histidine + D-Glucose <=> Protein histidine + alpha-D-Glucose 6-phosphate (R02738, EC 2.7.1.199). Catalysed by glucose PTS system EIICB or EIICBA component: SPD_1496.
Salicin 6-phosphate => beta-D-Glucose 6-phosphate. Salicin 6-phosphate + H2O <=> Salicyl alcohol + beta-D-Glucose 6-phosphate (R05134, EC 3.2.1.86). Catalysed by 6-phospho-beta-glucosidase: bglA-2 (SPD_0503), bglA-1 (SPD_0277), SPD_0247.
Arbutin 6-phosphate => beta-D-Glucose 6-phosphate. Arbutin 6-phosphate + H2O <=> Hydroquinone + beta-D-Glucose 6-phosphate (R05133, EC 3.2.1.86). Catalysed by 6-phospho-beta-glucosidase: bglA-2, bglA-1, SPD_0247.

Compounds on the reference map, across all species:
Pyruvate; Acetyl-CoA; D-Glucose; Acetate; Oxaloacetate; Thiamin diphosphate; Phosphoenolpyruvate; Acetaldehyde; D-Glucose 1-phosphate; Glycerone phosphate; D-Glyceraldehyde 3-phosphate; (S)-Lactate; 3-Phospho-D-glycerate; beta-D-Glucose; 3-Phospho-D-glyceroyl phosphate; alpha-D-Glucose; Ethanol; 2-Phospho-D-glycerate; alpha-D-Glucose 6-phosphate; 2,3-Bisphospho-D-glycerate; beta-D-Glucose 6-phosphate; Salicin; 2-(alpha-Hydroxyethyl)thiamine diphosphate; beta-D-Fructose 6-phosphate; beta-D-Fructose 1,6-bisphosphate; Arbutin; Arbutin 6-phosphate; Salicin 6-phosphate; Enzyme N6-(lipoyl)lysine

Name of this pathway: Glycolysis / Gluconeogenesis - Streptococcus pneumoniae D39 (virulent serotype 2)
KEGG pathway spd00010
Class: Metabolism > Carbohydrate metabolism

Glycolysis is the process of converting glucose into pyruvate and generating small amounts of ATP (energy) and NADH (reducing power). It is a central pathway that produces important precursor metabolites: six-carbon compounds of glucose-6P and fructose-6P and three-carbon compounds of glycerone-P, glyceraldehyde-3P, glycerate-3P, phosphoenolpyruvate, and pyruvate. Acetyl-CoA, another important precursor metabolite, is produced by oxidative decarboxylation of pyruvate. When the enzyme genes of this pathway are examined in completely sequenced genomes, the reaction steps of three-carbon compounds from glycerone-P to pyruvate form a conserved core module, which is found in almost all organisms and which sometimes contains operon structures in bacterial genomes. Gluconeogenesis is a synthesis pathway of glucose from noncarbohydrate precursors. It is essentially a reversal of glycolysis with minor variations of alternative paths.

Modules complete in this genome:
Glycolysis, core module involving three-carbon compounds (M00002)
Glycolysis (Embden-Meyerhof pathway), glucose => pyruvate (M00001)
Pyruvate oxidation, pyruvate => acetyl-CoA (M00307)
